Cardiolipin Biosynthesis CL(18:0/20:4(5Z,8Z,11Z,14Z)/18:1(9Z)/18:1(9Z)) (SMP0069713, PW070727)

Organism: Mus musculus
Category: Metabolic

Description:
Cardiolipin (CL) is an important component of the inner mitochondrial membrane where it constitutes about 20% of the total lipid composition. It is essential for the optimal function of numerous enzymes that are involved in mitochondrial energy metabolism (Wikipedia). Cardiolipin biosynthesis occurs mainly in the mitochondria, but there also exists an alternative synthesis route for CDP-diacylglycerol that takes place in the endoplasmic reticulum. This second route may supplement this pathway. All membrane-localized enzymes are coloured dark green in the image. First, dihydroxyacetone phosphate (or glycerone phosphate) from glycolysis is used by the cytosolic enzyme glycerol-3-phosphate dehydrogenase [NAD(+)] to synthesize sn-glycerol 3-phosphate. Second, the mitochondrial outer membrane enzyme glycerol-3-phosphate acyltransferase esterifies an acyl-group to the sn-1 position of sn-glycerol 3-phosphate to form 1-acyl-sn-glycerol 3-phosphate (lysophosphatidic acid or LPA). Third, the enzyme 1-acyl-sn-glycerol-3-phosphate acyltransferase converts LPA into phosphatidic acid (PA or 1,2-diacyl-sn-glycerol 3-phosphate) by esterifying an acyl-group to the sn-2 position of the glycerol backbone. PA is then transferred to the inner mitochondrial membrane to continue cardiolipin synthesis. Fourth, magnesium-dependent phosphatidate cytidylyltransferase catalyzes the conversion of PA into CDP-diacylglycerol. Fifth, CDP-diacylglycerol--glycerol-3-phosphate 3-phosphatidyltransferase synthesizes phosphatidylglycerophosphate (PGP). Sixth, phosphatidylglycerophosphatase and protein-tyrosine phosphatase dephosphorylates PGP to form phosphatidylglycerol (PG). Last, cardiolipin synthase catalyzes the synthesis of cardiolipin by transferring a phosphatidyl group from a second CDP-diacylglycerol to PG. It requires a divalent metal cation cofactor.

Steps:
1. NADH + Dihydroxyacetone phosphate + Hydrogen Ion => NAD + Glycerol 3-phosphate; catalysed by Glycerol-3-phosphate dehydrogenase [NAD(+)], cytoplasmic (Gpd1)
2. Stearoyl-CoA + Glycerol 3-phosphate => Coenzyme A + LPA(18:0/0:0); catalysed by Glycerol-3-phosphate acyltransferase 1, mitochondrial (Gpam)
3. LPA(18:0/0:0) + Arachidonyl-CoA => Coenzyme A + PA(18:0/20:4(5Z,8Z,11Z,14Z)); catalysed by 1-acyl-sn-glycerol-3-phosphate acyltransferase epsilon (Agpat5)
4. Transport: PA(18:0/20:4(5Z,8Z,11Z,14Z)) [Mitochondrial Outer Membrane] => PA(18:0/20:4(5Z,8Z,11Z,14Z)) [Mitochondrial Inner Membrane]
5. Cytidine triphosphate + PA(18:0/20:4(5Z,8Z,11Z,14Z)) => CDP-DG(18:0/20:4(5Z,8Z,11Z,14Z)) + Pyrophosphate; catalysed by Phosphatidate cytidylyltransferase 2 (Cds2); EC 2.7.7.41
6. CDP-DG(18:0/20:4(5Z,8Z,11Z,14Z)) + Glycerol 3-phosphate => PGP(18:0/20:4(5Z,8Z,11Z,14Z)) + Cytidine monophosphate; catalysed by CDP-diacylglycerol--glycerol-3-phosphate 3-phosphatidyltransferase, mitochondrial (Pgs1); EC 2.7.8.5
7. PGP(18:0/20:4(5Z,8Z,11Z,14Z)) + Water => PG(18:0/20:4(5Z,8Z,11Z,14Z)) + Phosphate; catalysed by Phosphatidylglycerophosphatase and protein-tyrosine phosphatase 1 (Ptpmt1)
8. CDP-DG(18:1(9Z)/18:1(9Z)) + PG(18:0/20:4(5Z,8Z,11Z,14Z)) => Cytidine monophosphate + CL(18:0/20:4(5Z,8Z,11Z,14Z)/18:1(9Z)/18:1(9Z)); catalysed by Cardiolipin synthase (CMP-forming) (Crls1)

Linked pathways:
Glycolysis via Dihydroxyacetone phosphate

Proteins:
Glycerol-3-phosphate acyltransferase 1, mitochondrial (Gpam, Q61586); Phosphatidylglycerophosphatase and protein-tyrosine phosphatase 1 (Ptpmt1, Q66GT5); CDP-diacylglycerol--glycerol-3-phosphate 3-phosphatidyltransferase, mitochondrial (Pgs1, Q8BHF7); Phosphatidate cytidylyltransferase 2 (Cds2, Q99L43); 1-acyl-sn-glycerol-3-phosphate acyltransferase epsilon (Agpat5, Q9D1E8); Cardiolipin synthase (CMP-forming) (Crls1, Q80ZM8); Glycerol-3-phosphate dehydrogenase [NAD(+)], cytoplasmic (Gpd1, P13707)

Metabolites:
Arachidonyl-CoA; CDP-DG(18:0/20:4(5Z,8Z,11Z,14Z)); CDP-DG(18:1(9Z)/18:1(9Z)); CL(18:0/20:4(5Z,8Z,11Z,14Z)/18:1(9Z)/18:1(9Z)); Coenzyme A; Cytidine monophosphate; Cytidine triphosphate; Dihydroxyacetone phosphate; Glycerol 3-phosphate; Hydrogen Ion; LPA(18:0/0:0); NAD; NADH; PA(18:0/20:4(5Z,8Z,11Z,14Z)); PG(18:0/20:4(5Z,8Z,11Z,14Z)); PGP(18:0/20:4(5Z,8Z,11Z,14Z)); Phosphate; Pyrophosphate; Stearoyl-CoA; Water